One subsystem of 2702.154 (emmamglass/Gardnerella_Pangenome), a genome-scale metabolic model of Gardnerella vaginalis: 11 reactions and 2 genes.
The model file names no subsystems; reactions are grouped by the subsystem or pathway that their identifiers have in BiGG, VMH, KEGG or MetaCyc, so a group may be only a fragment of its pathway.
The model names genes by KEGG entries, such as gvh:HMPREF9231_0565. These are probably homologs, not this organism's own genes.

- 3-Oxostearoyl-CoA + NADPH + H+ ⇌ 3-Hydroxystearoyl-CoA + NADP in the cytosol. rxn07573 (EC 1.1.1.-), encoded by gvh:HMPREF9231_0565.
- (5Z,8Z,11Z,14Z,17Z)-Icosapentaenoyl-CoA + H2O → Eicosapentaenoic acid + CoA + H+ in the cytosol. rxn11714 (EC 3.1.2.2), encoded by sper:EW093_07135.
- 8,11,14-Icosatrienoyl-CoA + H2O → 8,11,14-Icosatrienoate + CoA + H+ in the cytosol. rxn11717 (EC 3.1.2.2), encoded by sper:EW093_07135.
- Icosanoyl-CoA + H2O → Arachidic acid + CoA + H+ in the cytosol. Arachidoyl-Coa Hydrolase (EC 3.1.2.2), encoded by sper:EW093_07135.
- Oleoyl-CoA + H2O → Oleate + CoA + H+ in the cytosol. Oleoyl-CoA hydrolase (EC 3.1.2.-, 3.1.2.2), encoded by sper:EW093_07135.
- alpha-Linolenoyl-CoA + H2O → Linolenate + CoA + H+ in the cytosol. rxn11713 (EC 3.1.2.2), encoded by sper:EW093_07135.
- strcoa + H2O → ocdca + CoA + H+ in the cytosol. Stearoyl-CoA hydrolase (EC 3.1.2.2), encoded by sper:EW093_07135.
- (4Z,7Z,10Z,13Z,16Z,19Z)-Docosahexaenoyl-CoA + H2O → Docosahexaenoic acid + CoA + H+ in the cytosol. rxn11715 (EC 3.1.2.2), encoded by sper:EW093_07135.
- Linoleoyl-CoA + H2O → Linoleate + CoA + H+ in the cytosol. LINOLEOYL-RXN (EC 3.1.2.-, 3.1.2.2), encoded by sper:EW093_07135.
- gamma-Linolenoyl-CoA + H2O → Gamolenic acid + CoA + H+ in the cytosol. rxn11716 (EC 3.1.2.2), encoded by sper:EW093_07135.
- Arachidonyl-CoA + H2O → Arachidonate + CoA + H+ in the cytosol. R08183 (EC 3.1.2.2), encoded by sper:EW093_07135.

Subsystem: Biosynthesis of unsaturated fatty acids